One subsystem of SRR9220520.asm1 (Gibbons-Lab/2021_microbiome_course_data), a genome-scale metabolic model of an organism or community that the file does not name: 13 reactions and 10 genes.
The model file names no subsystems; reactions are grouped by the subsystem or pathway that their identifiers have in BiGG, VMH, KEGG or MetaCyc, so a group may be only a fragment of its pathway.

1. Alcohol dehydrogenase (butanol) NADP depnedent, EC 1.1.1.-, 1.1.1.1, 1.1.1.188, 1.1.1.2, 1.1.1.21
   Butanol + NADP+ => Butanal + H+ + NADPH  (cytosol)
   Genes: k141_26_170
   KEGG R03545; MetaNetX MNXR95729

2. Butanol synthase, EC 1.1.1.-
   Butanal + H+ + NADH <=> 1-Butanol + NAD+  (cytosol)
   Genes: k141_14_188 or k141_14_485 or k141_26_170
   Rhea 33199, 33200; KEGG R03544; MetaNetX MNXR95728

3. Butanol synthase (NADPH), EC 1.1.1.-, 1.1.1.1, 1.1.1.188, 1.1.1.2, 1.1.1.21
   Butanal + H+ + NADPH => 1-Butanol + NADP+  (cytosol)
   Genes: k141_26_170 or k141_26_258
   KEGG R03545; MetaNetX MNXR95729

4. 3-HYDROXYBUTYRATE-DEHYDROGENASE-RXN, EC 1.1.1.30
   (R)-3-Hydroxybutanoate + NAD+ <=> Acetoacetate + H+ + NADH  (cytosol)
   Genes: k141_14_317
   Rhea 20521, 20522; KEGG R01361; MetaNetX MNXR96232

5. BNOCA
   Butanoyl-CoA + H+ + NADPH => Butanal + CoA + NADP+  (cytosol)
   Genes: k141_26_170

6. Butyryl-coA reductase (NADH), EC 1.2.1.10, 1.2.1.57, 1.2.1.87
   Butanoyl-CoA + H+ + NADH => Butanal + CoA + NAD+  (cytosol)
   Genes: k141_26_170
   Rhea 22968, 22969; KEGG R01172; MetaNetX MNXR96320

7. R R  butanediol dehydrogenase, EC 1.1.1.4
   R R 2 3 Butanediol + NAD+ <=> R Acetoin + H+ + NADH  (cytosol)
   Genes: k141_26_168
   MetaNetX MNXR96327

8. Butyrate kinase, EC 2.7.2.7
   ATP + Butyrate (n-C4:0) <=> ADP + Butanoyl phosphate  (cytosol)
   MetaNetX MNXR96349

9. Phosphate butyryltransferase, EC 2.3.1.19
   Butanoyl-CoA + Phosphate <=> Butanoyl phosphate + CoA  (cytosol)
   Genes: k141_14_252
   Rhea 20892, 20893; KEGG R01174; MetaNetX MNXR102390

10. 3-Hydroxybutanoyl-CoA:NADP+ oxidoreductase, EC 1.1.1.157, 1.1.1.35
   Acetoacetyl-CoA + H+ + NADPH <=> (S)-3-Hydroxybutanoyl-CoA + NADP+  (cytosol)
   Genes: k141_14_239
   Rhea 16197, 16198; KEGG R01976; MetaNetX MNXR100565

11. HCO3 equilibration reaction, EC 4.2.1.1
   CO2 + H2O <=> H+ + Bicarbonate  (cytosol)
   Genes: k141_35_36 (can also be spontaneous)
   Rhea 10748, 10749; KEGG R00132, R10092; MetaNetX MNXR100482

12. HMGL_2
   Hydroxymethylglutaryl CoA => Acetoacetate + Acetyl-CoA  (cytosol)
   Genes: k141_14_239

13. AAAN
   Acetaldehyde + Acetyl-CoA + H+ + NADH <=> S-acetoin + CoA + NAD+  (cytosol)
   Genes: k141_14_533

Subsystem: Butanoate metabolism